Cell wall biosynthesis in Cutibacterium acnes HL050PA2
Subsystem of AGORA2 Cutibacterium acnes HL050PA2, a genome-scale metabolic model of Cutibacterium acnes HL050PA2, version 2.01. It holds 52 reactions and 28 genes.

- dTDP-4-amino-4,6-dideoxy-D-galactose <=> dTDP-3-oxo-4,6-dideoxy-D-glucose + Ammonium in the cytosol. dTDP-4-amino-4,6-dideoxy-D-glucose ammonia-lyase(dTDP-3-oxo-4,6-dideoxy-D-glucose-forming), encoded by HMPREF9599_RS12435.
- CMP + 2 proton + Plasmenylethanolamine <=> 1-Alkenyl-2-acylglycerol + CDP-ethanolamine(1-) in the cytosol. R07384, encoded by HMPREF9599_RS01280 or WP_002513927.1. MetaNetX MNXR17268.
- N-Acetyl-beta-D-mannosaminyl-1,4-N-acetyl-D- glucosaminyldiphosphoundecaprenol + 45 CDPglycerol <=> 45 CMP + 45 proton + Prenol-45n teichoic acid in the cytosol. CDP-glycerol polyglycerophosphate glycerophosphotransferase, no gene assigned. MetaNetX MNXR28650.
- 45 D-alanine + 45 ATP + Prenol-45n teichoic acid => 45 AMP + 45 Water + 45 Diphosphate + Prenol-45n teichoic acid-alanine substituted in the cytosol. D-alanine-polyphosphoribitol ligase, no gene assigned. MetaNetX MNXR28649.
- Peptidoglycan polymer (n-1 subunits) + Prenol-45n teichoic acid-alanine substituted <=> glycerol teichoic acid (n=45), linked, D-ala substituted + Undecaprenyl phosphate in the cytosol. Teichoic acid D-alanine substituted export, no gene assigned. MetaNetX MNXR28654.
- UDP-N-acetyl-alpha-D-glucosamine(2-) + Undecaprenyl phosphate => UMP + Undecaprenyl diphospho N-acetyl-glucosamine in the cytosol. UDP-N-acetylglucosamine:undecaprenylphosphate N-acetylglucosamine -1-phosphate transferase (EC 2.7.8.33), encoded by HMPREF9599_RS03425. MetaNetX MNXR81467.
- Water + 30 UDP-N-acetyl-D-galactosamine(2-) + 30 UDPglucose <=> minor teichoic acid (acetylgalactosamine glucose phosphate, n=30) + 30 UDP + 30 UMP in the cytosol. Minor teichoic acid synthesis (n=30), no gene assigned. MetaNetX MNXR84311.
- UDP-N-acetylmuramoyl-L-alanyl-gamma-D-glutamyl-L-lysyl-D-alanyl-D-alanine + Undecaprenyl phosphate => Undecaprenyl-diphospho-N-acetylmuramoyl-L-alanyl-gamma-D-glutamyl-L-lysyl-D-alanyl-D-alanine + UMP in the cytosol. phospho-N-acetylmuramoyl-pentapeptide-transferase (gamma-glutamate) (EC 2.7.8.13), encoded by HMPREF9599_RS01280 or WP_002513927.1. MetaNetX MNXR55822.
- Undecaprenyl-diphospho-N-acetylmuramoyl-L-alanyl-gamma-D-glutamyl-L-lysyl-D-alanyl-D-alanine + UDP-N-acetyl-alpha-D-glucosamine(2-) => proton + Undecaprenyl-diphospho-N-acetylmuramoyl-(N-acetylglucosamine)-L-alanyl-gamma-D-glutamyl-L-lysyl-D-alanyl-D-alanine + UDP in the cytosol. UDP-N-acetylglucosamine-N-acetylmuramyl-(pentapeptide)pyrophosphoryl-undecaprenol N-acetylglucosamine transferase (EC 2.4.1.227), encoded by (HMPREF9599_RS01295 or WP_002513924.1) or WP_002532110.1. MetaNetX MNXR55984.
- ATP + Ammonium + Undecaprenyl-diphospho-N-acetylmuramoyl-(N-acetylglucosamine)-L-alanyl-gamma-D-glutamyl-L-lysyl-D-alanyl-D-alanine => ADP + proton + hydrogenphosphate + Undecaprenyl-diphospho-N-acetylmuramoyl-(N-acetylglucosamine)-L-alanyl-D-isoglutaminyl-L-lysyl-D-alanyl-D-alanine in the cytosol. glutamine synthetase (uaaGgla) (EC 6.3.1.2), encoded by HMPREF9599_RS00870 or HMPREF9599_RS00845. MetaNetX MNXR83020.
- Undecaprenyl phosphate + UDP-N-acetylmuramoyl-L-alanyl-D-glutamyl-meso-2,6-diaminopimeloyl-D-alanyl-D-alanine => Undecaprenyl-diphospho-N-acetylmuramoyl-L-alanyl-D-glutamyl-meso-2,6-diaminopimeloyl-D-alanyl-D-alanine + UMP in the cytosol. phospho-N-acetylmuramoyl-pentapeptide-transferase (meso-2,6-diaminopimelate) (EC 2.7.8.13), encoded by WP_002513927.1 or HMPREF9599_RS01280. MetaNetX MNXR4101.
- UDP-N-acetyl-alpha-D-glucosamine(2-) + Undecaprenyl-diphospho-N-acetylmuramoyl-L-alanyl-D-glutamyl-meso-2,6-diaminopimeloyl-D-alanyl-D-alanine => proton + Undecaprenyl-diphospho-N-acetylmuramoyl-(N-acetylglucosamine)-L-ala-D-glu-meso-2,6-diaminopimeloyl-D-ala-D-ala + UDP in the cytosol. UDP-N-acetylglucosamine-N-acetylmuramyl-(pentapeptide)pyrophosphoryl-undecaprenol N-acetylglucosamine transferase (EC 2.4.1.227), encoded by (WP_002513924.1 or HMPREF9599_RS01295) or WP_002532110.1. MetaNetX MNXR55985.
- ATP + Ammonium + Undecaprenyl-diphospho-N-acetylmuramoyl-(N-acetylglucosamine)-L-ala-D-glu-meso-2,6-diaminopimeloyl-D-ala-D-ala => ADP + proton + hydrogenphosphate + Undecaprenyl-diphospho-N-acetylmuramoyl-(N-acetylglucosamine)-L-alanyl-D-glutaminyl-meso-2,6-diaminopimeloyl-D-alanyl-D-alanine in the cytosol. glutamine synthetase (uaagmda) (EC 6.3.1.2), encoded by HMPREF9599_RS00870 or HMPREF9599_RS00845. MetaNetX MNXR83021.
- Peptidoglycan polymer (n-1 subunits) + proton + Undecaprenyl-diphospho-N-acetylmuramoyl-(N-acetylglucosamine)-L-ala-D-glu-meso-2,6-diaminopimeloyl-D-ala-D-ala => Peptidoglycan polymer (n subunits) + Carbon dioxide + Undecaprenyl diphosphate in the cytosol. Peptidoglycan subunit synthesis, encoded by HMPREF9599_RS07625 or HMPREF9599_RS09105 or HMPREF9599_RS09110. MetaNetX MNXR67415.
- Water + Undecaprenyl diphosphate => proton + hydrogenphosphate + Undecaprenyl phosphate in the cytosol. undecaprenyl-diphosphatase (EC 3.6.1.27), encoded by HMPREF9599_RS10300 or WP_002514168.1. MetaNetX MNXR55989.
- Peptidoglycan polymer (n-1 subunits) + Prenol-45n teichoic acid-glucose substituted <=> glycerol teichoic acid (n=45), linked, glucose substituted + Undecaprenyl phosphate in the cytosol. Teichoic acid glucose substituted export, no gene assigned. MetaNetX MNXR28653.
- Peptidoglycan polymer (n-1 subunits) + Prenol-45n teichoic acid <=> glycerol teichoic acid (n=45), linked, unsubstituted + Undecaprenyl phosphate in the cytosol. Teichoic acid unsubstituted export, no gene assigned. MetaNetX MNXR28652.
- Prenol-45n teichoic acid + 45 UDPglucose <=> 45 proton + Prenol-45n teichoic acid-glucose substituted + 45 UDP in the cytosol. Polyglycerol-phosphate alpha-glucosyltransferase, no gene assigned. MetaNetX MNXR80491.
- Ethanolamine => Acetaldehyde + Ammonium in the cytosol. Ethanolamine ammonia-lyase (EC 4.3.1.7), encoded by WP_002532310.1 or HMPREF9599_RS00330. Rhea 15316; KEGG R00749; MetaNetX MNXR97968.
- Acetyl-CoA + D-Glucosamine 1-phosphate => N-Acetyl-D-glucosamine 1-phosphate + Coenzyme A + proton in the cytosol. glucosamine-1-phosphate N-acetyltransferase (EC 2.3.1.157), encoded by 765101.3.1953_5_4.peg or 765101.3.711_5_4.peg. MetaNetX MNXR2417.
- ATP + Ammonium + Undecaprenyl-diphospho-N-acetylmuramoyl-(N-acetylglucosamine)-L-alanyl-D-glutamyl-L-lysyl-D-alanyl-D-alanine => ADP + proton + hydrogenphosphate + Undecaprenyl-diphospho-N-acetylmuramoyl-(N-acetylglucosamine)-L-alanyl-D-glutaminyl-L-lysyl-D-alanyl-D-alanine in the cytosol. glutamine synthetase (uaaAgld) (EC 6.3.1.2), encoded by HMPREF9599_RS00870 or HMPREF9599_RS00845. MetaNetX MNXR83019.
- 1,2-Diisoheptadecanoyl-sn-glycerol + UDPglucose <=> proton + Monoglucosyl-1,2 diisoheptadecanoylglycerol + UDP in the cytosol. isoheptadecanoyl-UDP-glucosyltransferase (monoglucosyl), no gene assigned. MetaNetX MNXR80528.
- Monoglucosyl-1,2 diisoheptadecanoylglycerol + UDPglucose <=> Diglucosyl-1,2 diisoheptadecanoylglycerol + proton + UDP in the cytosol. isoheptadecanoyl-UDP-glucosyltransferase (diglucosyl), no gene assigned. MetaNetX MNXR80519.
- 24 CDPglycerol + Diglucosyl-1,2 diisoheptadecanoylglycerol <=> 24 CMP + 24 proton + Isoheptadecanoyllipoteichoic acid (n=24), linked, unsubstituted in the cytosol. isoheptadecanoyl-lipoteichoic acid synthesis (n=24), linked, unsubstituted (EC 2.7.8.12), no gene assigned. MetaNetX MNXR28749.
- Isoheptadecanoyllipoteichoic acid (n=24), linked, unsubstituted + 24 UDPglucose <=> 24 proton + Isoheptadecanoyllipoteichoic acid (n=24), linked, glucose substituted + 24 UDP in the cytosol. Isoheptadecanoyl-lipoteichoic acid synthesis n=24 linked glucose substituted, no gene assigned. MetaNetX MNXR80537.
- 24 D-alanine + 24 ATP + Isoheptadecanoyllipoteichoic acid (n=24), linked, unsubstituted => 24 AMP + 24 Water + Isoheptadecanoyllipoteichoic acid (n=24), linked, D-alanine substituted + 24 Diphosphate in the cytosol. Isoheptadecanoyl-lipoteichoic acid synthesis n=24 unlinked D-alanine substituted, no gene assigned. MetaNetX MNXR28776.
- Isoheptadecanoyllipoteichoic acid (n=24), linked, unsubstituted + 24 UDP-N-acetyl-alpha-D-glucosamine(2-) <=> 24 proton + Isoheptadecanoyllipoteichoic acid (n=24), linked, N-acetyl-D-glucosamine + 24 UDP in the cytosol. isoheptadecanoyl-lipoteichoic acid synthesis (n=24), linked, N-acetylglucosamine substituted (EC 2.7.8.-), encoded by HMPREF9599_RS03425. MetaNetX MNXR67457.
- D-Glucosamine 1-phosphate <=> D-Glucosamine 6-phosphate in the cytosol. phosphoglucosamine mutase (EC 5.4.2.10), encoded by 765101.3.1347_3.peg. MetaNetX MNXR4183.
- 1,2-Diacyl-sn-glycerol (dioctadecanoyl, n-C18:0) + UDPglucose => proton + Monoglucosyl-1,2 distearoylglycerol + UDP in the cytosol. Stearoyl-UDP-glucosyltransferase monoglucosyl, no gene assigned. MetaNetX MNXR94335.
- Monoglucosyl-1,2 distearoylglycerol + UDPglucose => Diglucosyl-1,2 distearoylglycerol + proton + UDP in the cytosol. Stearoyl-UDP-glucosyltransferase diglucosyl, no gene assigned. MetaNetX MNXR80518.
- 24 CDPglycerol + Diglucosyl-1,2 distearoylglycerol <=> 24 CMP + 24 proton + Stearoyllipoteichoic acid (n=24), linked, unsubstituted in the cytosol. stearoyl-lipoteichoic acid synthesis (n=24), linked, unsubstituted (EC 2.7.8.12), no gene assigned. MetaNetX MNXR28748.
- Stearoyllipoteichoic acid (n=24), linked, unsubstituted + 24 UDPglucose <=> 24 proton + Stearoyllipoteichoic acid (n=24), linked, glucose substituted + 24 UDP in the cytosol. Stearoyl-lipoteichoic acsd synthesis n=24 linked glucose substituted, no gene assigned. MetaNetX MNXR80536.
- 24 D-alanine + 24 ATP + Stearoyllipoteichoic acid (n=24), linked, unsubstituted => 24 AMP + 24 Water + 24 Diphosphate + Stearoyllipoteichoic acid (n=24), linked, D-alanine substituted in the cytosol. Stearoyl-lipoteichoic acid synthesis n=24 unlinked D-alanine substituted, no gene assigned. MetaNetX MNXR28775.
- Stearoyllipoteichoic acid (n=24), linked, unsubstituted + 24 UDP-N-acetyl-alpha-D-glucosamine(2-) <=> 24 proton + Stearoyllipoteichoic acid (n=24), linked, N-acetyl-D-glucosamine + 24 UDP in the cytosol. stearoyl-lipoteichoic acid synthesis (n=24), linked, N-acetylglucosamine substituted (EC 2.7.8.-), encoded by HMPREF9599_RS03425. MetaNetX MNXR67456.
- 24 CDPglycerol + Diglucosyl-1,2 dianteisoheptadecanoylglycerol <=> Anteisoheptadecanoyllipoteichoic acid (n=24), linked, unsubstituted + 24 CMP + 24 proton in the cytosol. anteisoheptadecanoyl-lipoteichoic acid synthesis (n=24), linked, unsubstituted (EC 2.7.8.12), no gene assigned. MetaNetX MNXR28750.
- Anteisoheptadecanoyllipoteichoic acid (n=24), linked, unsubstituted + 24 UDPglucose <=> Anteisoheptadecanoyllipoteichoic acid (n=24), linked, glucose substituted + 24 proton + 24 UDP in the cytosol. Anteisoheptadecanoyl-lipoteichoic acid synthesis n=24 linked glucose substituted, no gene assigned. MetaNetX MNXR80538.
- Anteisoheptadecanoyllipoteichoic acid (n=24), linked, unsubstituted + 24 D-alanine + 24 ATP => Anteisoheptadecanoyllipoteichoic acid (n=24), linked, D-alanine substituted + 24 AMP + 24 Water + 24 Diphosphate in the cytosol. Anteisoheptadecanoyl-lipoteichoic acid synthesis n=24 unlinked D-alanine substituted, no gene assigned. MetaNetX MNXR28777.
- Anteisoheptadecanoyllipoteichoic acid (n=24), linked, unsubstituted + 24 UDP-N-acetyl-alpha-D-glucosamine(2-) <=> Anteisoheptadecanoyllipoteichoic acid (n=24), linked, N-acetyl-D-glucosamine + 24 proton + 24 UDP in the cytosol. anteisoheptadecanoyl-lipoteichoic acid synthesis (n=24), linked, N-acetylglucosamine substituted (EC 2.7.8.-), encoded by HMPREF9599_RS03425. MetaNetX MNXR67458.
- Myristoyllipoteichoic acid (n=24), linked, unsubstituted + 24 UDP-N-acetyl-alpha-D-glucosamine(2-) <=> 24 proton + Myristoyllipoteichoic acid (n=24), linked, N-acetyl-D-glucosamine + 24 UDP in the cytosol. myristoyl-lipoteichoic acid synthesis (n=24), linked, N-acetylglucosamine substituted (EC 2.7.8.-), encoded by HMPREF9599_RS03425. MetaNetX MNXR67455.
- Palmitoyllipoteichoic acid (n=24), linked, unsubstituted + 24 UDP-N-acetyl-alpha-D-glucosamine(2-) <=> 24 proton + Palmitoyllipoteichoic acid (n=24), linked, N-acetyl-D-glucosamine + 24 UDP in the cytosol. palmitoyl-lipoteichoic acid synthesis (n=24), linked, N-acetylglucosamine substituted (EC 2.7.8.-), encoded by HMPREF9599_RS03425. MetaNetX MNXR67454.
- Anteisopentadecanoyllipoteichoic acid (n=24), linked, unsubstituted + 24 UDP-N-acetyl-alpha-D-glucosamine(2-) <=> Anteisopentadecanoyllipoteichoic acid (n=24), linked, N-acetyl-D-glucosamine + 24 proton + 24 UDP in the cytosol. anteisopentadecanoyl-lipoteichoic acid synthesis (n=24), linked, N-acetylglucosamine substituted (EC 2.7.8.-), encoded by HMPREF9599_RS03425. MetaNetX MNXR67461.
- Isotetradecanoyllipoteichoic acid (n=24), linked, unsubstituted + 24 UDP-N-acetyl-alpha-D-glucosamine(2-) <=> 24 proton + Isotetradecanoyllipoteichoic acid (n=24), linked, N-acetyl-D-glucosamine + 24 UDP in the cytosol. isotetradecanoyl-lipoteichoic acid synthesis (n=24), linked, N-acetylglucosamine substituted (EC 2.7.8.-), encoded by HMPREF9599_RS03425. MetaNetX MNXR67459.
- Isopentadecanoyllipoteichoic acid (n=24), linked, unsubstituted + 24 UDP-N-acetyl-alpha-D-glucosamine(2-) <=> 24 proton + Isopentadecanoyllipoteichoic acid (n=24), linked, N-acetyl-D-glucosamine + 24 UDP in the cytosol. isopentadecanoyl-lipoteichoic acid synthesis (n=24), linked, N-acetylglucosamine substituted (EC 2.7.8.-), encoded by HMPREF9599_RS03425. MetaNetX MNXR67460.
- Isohexadecanoyllipoteichoic acid (n=24), linked, unsubstituted + 24 UDP-N-acetyl-alpha-D-glucosamine(2-) <=> 24 proton + Isohexadecanoyllipoteichoic acid (n=24), linked, N-acetyl-D-glucosamine + 24 UDP in the cytosol. isohexadecanoyl-lipoteichoic acid synthesis (n=24), linked, N-acetylglucosamine substituted (EC 2.7.8.-), encoded by HMPREF9599_RS03425. MetaNetX MNXR67462.
- proton + Nicotinamide adenine dinucleotide phosphate - reduced + UDP-N-acetyl-3-O-(1-carboxyvinyl)-D-glucosamine => Nicotinamide adenine dinucleotide phosphate + UDP-N-acetylmuramate in the cytosol. UDP-N-acetylenolpyruvoylglucosamine reductase (EC 1.1.1.158), encoded by HMPREF9599_RS04995 or WP_002514897.1. MetaNetX MNXR55988.
- L-alanine + ATP + UDP-N-acetylmuramate => ADP + proton + hydrogenphosphate + UDP-N-acetylmuramoyl-L-alanine in the cytosol. UDP-N-acetylmuramoyl-L-alanine synthetase (EC 6.3.2.8), encoded by HMPREF9599_RS01300 or WP_002521731.1. MetaNetX MNXR55986.
- ATP + D-Glutamate + UDP-N-acetylmuramoyl-L-alanine => ADP + proton + hydrogenphosphate + UDP-N-acetylmuramoyl-L-alanyl-D-glutamate in the cytosol. UDP-N-acetylmuramoyl-L-alanyl-D-glutamate synthetase (EC 6.3.2.9), encoded by HMPREF9599_RS01285. MetaNetX MNXR5205.
- ATP + L-lysine + UDP-N-acetylmuramoyl-L-alanyl-D-glutamate <=> ADP + proton + hydrogenphosphate + UDP-N-acetylmuramoyl-L-alanyl-alpha-D-glutamyl-L-lysine in the cytosol. UDP-N-acetylmuramoyl-L-alanyl-D-glutamate:L-lysine ligase, encoded by HMPREF9599_RS07225 or WP_023033738.1.
- meso-2,6-Diaminoheptanedioate + ATP + UDP-N-acetylmuramoyl-L-alanyl-D-glutamate => ADP + proton + hydrogenphosphate + UDP-N-acetylmuramoyl-L-alanyl-D-gamma-glutamyl-meso-2,6-diaminopimelate in the cytosol. UDP-N-acetylmuramoyl-L-alanyl-D-glutamyl-meso-2,6-diaminopimelate synthetase (EC 6.3.2.13), encoded by HMPREF9599_RS01270. MetaNetX MNXR5186.
- D-Alanyl-D-alanine + ATP + UDP-N-acetylmuramoyl-L-alanyl-D-gamma-glutamyl-meso-2,6-diaminopimelate => ADP + proton + hydrogenphosphate + UDP-N-acetylmuramoyl-L-alanyl-D-glutamyl-meso-2,6-diaminopimeloyl-D-alanyl-D-alanine in the cytosol. UDP-N-acetylmuramoyl-L-alanyl-D-glutamyl-meso-2,6-diaminopimeloyl-D-alanyl-D-alanine synthetase (EC 6.3.2.15), no gene assigned. MetaNetX MNXR5251.
- Farnesyl diphosphate + 8 Isopentenyl diphosphate => 8 Diphosphate + Undecaprenyl diphosphate in the cytosol. Undecaprenyl diphosphate synthase (EC 2.5.1.31), no gene assigned. MetaNetX MNXR55990.
- 2-Octaprenyl-6-methoxy-1,4-benzoquinone + S-Adenosyl-L-methionine => 2-Octaprenyl-3-methyl-6-methoxy-1,4-benzoquinone + S-Adenosyl-L-homocysteine + proton in the cytosol. URFGTT (EC 2.1.1.-), encoded by 765101.3.1215_13.peg. MetaNetX MNXR56039.

Genes: HMPREF9599_RS03425, HMPREF9599_RS12435, HMPREF9599_RS07225, WP_023033738.1, HMPREF9599_RS01280, WP_002513927.1, WP_002532310.1, HMPREF9599_RS00330, 765101.3.1953_5_4.peg, 765101.3.711_5_4.peg, HMPREF9599_RS00870, HMPREF9599_RS00845, HMPREF9599_RS07625, HMPREF9599_RS09105, HMPREF9599_RS09110, 765101.3.1347_3.peg, HMPREF9599_RS01270, HMPREF9599_RS01295, WP_002513924.1, WP_002532110.1, HMPREF9599_RS01285, HMPREF9599_RS01300, WP_002521731.1, HMPREF9599_RS04995, WP_002514897.1, HMPREF9599_RS10300, WP_002514168.1, 765101.3.1215_13.peg